Alanine, aspartate and glutamate metabolism in Legionella wadsworthii
Subsystem of 28088.5 (emmamglass/ProbioticsAndWomensHealth), a genome-scale metabolic model of Legionella wadsworthii. It holds 22 reactions and 33 genes.
The model file names no subsystems; reactions are grouped by the subsystem or pathway that their identifiers have in BiGG, VMH, KEGG or MetaCyc, so a group may be only a fragment of its pathway.
The model names genes by KEGG entries, such as btk:BT9727_2073. These are probably homologs, not this organism's own genes.

1. Succinate-Semialdehyde Dehydrogenase (Nad(P)+), EC 1.2.1.16, 1.2.1.79
   4-Oxobutanoate + H2O + NADP <-> NADPH + Succinate + 2 H+  (cytosol)
   Genes: btk:BT9727_2073 or mmw:Mmwyl1_1971 or lcj:NCTC11976_02147

2. Succinate-semialdehyde dehydrogenase, EC 1.2.1.16, 1.2.1.24
   H2O + NAD + 4-Oxobutanoate <-> NADH + Succinate + 2 H+  (cytosol)
   Genes: btk:BT9727_2073 or mmw:Mmwyl1_1971 or lcj:NCTC11976_02147

3. L-Alanine:NAD+ oxidoreductase (deaminating), EC 1.4.1.1
   H2O + NAD + L-Alanine <-> NADH + NH3 + Pyruvate + H+  (cytosol)
   Genes: lcj:NCTC11976_01667

4. ALT, EC 2.6.1.2
   L-Alanine + 2-Oxoglutarate <-> Pyruvate + L-Glutamate  (cytosol)
   Genes: lhk:LHK_02491

5. Alanine--Glyoxylate Aminotransferase, EC 2.6.1.44
   L-Alanine + Glyoxalate <-> Pyruvate + Glycine  (cytosol)
   Genes: lcj:NCTC11976_02502

6. 2-oxoglutarate-glutamate aminotransferase, EC 2.6.1.1
   2-Oxoglutarate + L-Aspartate <-> Oxaloacetate + L-Glutamate  (cytosol)
   Genes: lgt:E4T54_05310 or lcj:NCTC11976_00585 or lcj:NCTC11976_00098

7. Glutamate Dehydrogenase 2, EC 1.4.1.3, 1.4.1.4
   H2O + NADP + L-Glutamate <-> NADPH + NH3 + 2-Oxoglutarate + H+  (cytosol)
   Genes: alg:AQULUS_21950 or cex:CSE_04160

8. L-Glutamate:NAD+ oxidoreductase (deaminating), EC 1.4.1.2, 1.4.1.3, 1.4.1.4
   H2O + NAD + L-Glutamate <-> NADH + NH3 + 2-Oxoglutarate + H+  (cytosol)
   Genes: lcj:NCTC11976_02148 or lcj:NCTC11976_01582

9. 2-Oxoglutaramate amidohydrolase, EC 3.5.1.-, 3.5.1.111, 3.5.1.3
   2-Oxoglutaramate + H2O <-> NH3 + 2-Oxoglutarate  (cytosol)
   Genes: hgn:E6W36_08880

10. GOGAT, EC 1.4.1.13
   NADP + 2 L-Glutamate <-> NADPH + 2-Oxoglutarate + L-Glutamine + H+  (cytosol)
   Genes: cex:CSE_04160

11. AS, EC 6.3.5.4
   L-Aspartate + L-Glutamine + H2O + ATP -> AMP + L-Asparagine + PPi + L-Glutamate + 2 H+  (cytosol)
   Genes: tar:TALC_00744 or llo:LLO_3211

12. Glucosamine--Fructose-6-Phosphate Aminotransferase (Isomerizing), EC 2.6.1.16
   D-fructose-6-phosphate + L-Glutamine <-> L-Glutamate + D-Glucosamine phosphate  (cytosol)
   Genes: asip:AQUSIP_25300 or red:roselon_00100 or lcj:NCTC11976_00838

13. Glutamate-Ammonia Ligase, EC 6.3.1.2
   ATP + NH3 + L-Glutamate -> ADP + Phosphate + L-Glutamine + H+  (cytosol)
   Genes: lcj:NCTC11976_01905 or lcj:NCTC11976_02476

14. GLUN, EC 3.5.1.2, 3.5.1.38, 6.3.5.4
   H2O + L-Glutamine -> NH3 + L-Glutamate  (cytosol)
   Genes: lcj:NCTC11976_00184 or lcj:NCTC11976_00926 or haxi:HAALTHF_04080n or hht:F506_08165 or lcj:NCTC11976_03041

15. (S)-1-Pyrroline-5-Carboxylate:Nadp+ Oxidoreductase, EC 1.5.1.12
   1-Pyrroline-5-carboxylate + 2 H2O + NADP <-> NADPH + L-Glutamate + H+  (cytosol)
   Genes: lcj:NCTC11976_02327

16. 1-Pyrroline-5-Carboxylate Dehydrogenase, EC 1.5.1.12
   2 H2O + NAD + 1-Pyrroline-5-carboxylate <-> NADH + L-Glutamate + H+  (cytosol)
   Genes: lcj:NCTC11976_02327

17. ASNN, EC 3.5.1.1, 3.5.1.38
   H2O + L-Asparagine -> NH3 + L-Aspartate  (cytosol)
   Genes: hht:F506_08165 or lcj:NCTC11976_00810 or oan:Oant_0630

18. L-ASPARTATE-OXIDASE-RXN, EC 1.4.3.16, 1.4.3.2
   H2O + O2 + L-Aspartate -> NH3 + H2O2 + Oxaloacetate  (cytosol)
   Genes: llo:LLO_2056

19. 2-Oxosuccinamate amidohydrolase, EC 3.5.1.-, 3.5.1.3
   2-Oxosuccinamate + H2O <-> NH3 + Oxaloacetate  (cytosol)
   Genes: hgn:E6W36_08880

20. ARGSS, EC 6.3.4.5
   ATP + L-Aspartate + Citrulline -> L-Argininosuccinate + PPi + AMP + 2 H+  (cytosol)
   Genes: lcj:NCTC11976_02068

21. 2-(Nomega-L-arginino)succinate arginine-lyase (fumarate-forming), EC 4.3.2.1
   L-Argininosuccinate <-> L-Arginine + Fumarate  (cytosol)
   Genes: lcj:NCTC11976_02069

22. L-Aspartate:ammonia ligase (AMP-forming), EC 6.3.1.1, 6.3.5.4
   ATP + NH3 + L-Aspartate -> PPi + AMP + 2 H+ + L-Asparagine  (cytosol)
   Genes: lsh:CAB17_07790

Genes: lhk:LHK_02491, tar:TALC_00744, llo:LLO_3211, lgt:E4T54_05310, lcj:NCTC11976_00585, lcj:NCTC11976_00098, llo:LLO_2056, btk:BT9727_2073, mmw:Mmwyl1_1971, lcj:NCTC11976_02147, alg:AQULUS_21950, cex:CSE_04160, asip:AQUSIP_25300, red:roselon_00100, lcj:NCTC11976_00838, lcj:NCTC11976_01667, lcj:NCTC11976_00184, lcj:NCTC11976_00926, haxi:HAALTHF_04080n, hht:F506_08165, lcj:NCTC11976_03041, lcj:NCTC11976_02148, lcj:NCTC11976_01582, lcj:NCTC11976_02068, lcj:NCTC11976_02069, lcj:NCTC11976_02502, lcj:NCTC11976_01905, lcj:NCTC11976_02476, lcj:NCTC11976_02327, lcj:NCTC11976_00810, oan:Oant_0630, hgn:E6W36_08880, lsh:CAB17_07790